# Glutathione metabolism - Nocardioides sp. L-11A
KEGG pathway nocd00480
Organism: Nocardioides sp. L-11A (Prokaryotes > Bacteria > Actinomycetota > Nocardioides)
The steps and any description are KEGG's general ones. This genome's genes are matched to them by orthology.
Class: Metabolism > Metabolism of other amino acids

Reactions:
  L-Glutamate => gamma-L-Glutamyl-L-cysteine. ATP + L-Glutamate + L-Cysteine <=> ADP + Orthophosphate + gamma-L-Glutamyl-L-cysteine (R00894, EC 6.3.2.2). Catalysed by glutamate---cysteine ligase / carboxylate-amine ligase: QJ852_05975, QJ852_13150.
  5-Oxoproline => L-Glutamate. ATP + 5-Oxoproline + 2 H2O <=> ADP + Orthophosphate + L-Glutamate (R00251, EC 3.5.2.9). Catalysed by 5-oxoprolinase (ATP-hydrolysing) subunit A: QJ852_16845.
  Glutathione => Glutathione disulfide. Hydrogen peroxide + 2 Glutathione <=> Glutathione disulfide + 2 H2O (R00274, EC 1.11.1.9). Catalysed by glutathione peroxidase: QJ852_00705.
  Glutathione => Cys-Gly + L-Glutamate. Glutathione + H2O <=> Cys-Gly + L-Glutamate (R00494, EC 3.4.19.13). Catalysed by gamma-glutamyltranspeptidase / glutathione hydrolase: ggt (QJ852_05660), QJ852_16805, QJ852_22985.
  Cys-Gly => Glycine + L-Cysteine. Cys-Gly + H2O <=> L-Cysteine + Glycine (R00899, EC 3.4.11.1, 3.4.11.2). Catalysed by leucyl aminopeptidase: QJ852_12445, QJ852_18675; aminopeptidase N: pepN (QJ852_14230), pepN (QJ852_19295).
  Glutathione + L-Amino acid => (5-L-Glutamyl)-L-amino acid + Cys-Gly. Glutathione + L-Amino acid <=> Cys-Gly + (5-L-Glutamyl)-L-amino acid (R01262, EC 2.3.2.2). Catalysed by gamma-glutamyltranspeptidase / glutathione hydrolase: ggt, QJ852_16805, QJ852_22985.
  R-S-Glutathione => R-S-Cysteinylglycine + L-Glutamate. R-S-Glutathione + H2O <=> R-S-Cysteinylglycine + L-Glutamate (R03916, EC 2.3.2.2). Catalysed by gamma-glutamyltranspeptidase / glutathione hydrolase: ggt, QJ852_16805, QJ852_22985.
  R-S-Cysteinylglycine => S-Substituted L-cysteine + Glycine. R-S-Cysteinylglycine + H2O <=> S-Substituted L-cysteine + Glycine (R04951, EC 3.4.11.1, 3.4.11.2). Catalysed by leucyl aminopeptidase: QJ852_12445, QJ852_18675; aminopeptidase N: pepN.
  NADP+ => NADPH. Isocitrate + NADP+ <=> 2-Oxoglutarate + CO2 + NADPH + H+ (R00267, EC 1.1.1.42). Catalysed by isocitrate dehydrogenase: QJ852_20345.
  NADP+ => NADPH. 6-Phospho-D-gluconate + NADP+ <=> D-Ribulose 5-phosphate + CO2 + NADPH + H+ (R01528, EC 1.1.1.44). Catalysed by 6-phosphogluconate dehydrogenase: gnd (QJ852_00015).
  NADP+ => NADPH. beta-D-Glucose 6-phosphate + NADP+ <=> D-Glucono-1,5-lactone 6-phosphate + NADPH + H+ (R02736, EC 1.1.1.363, 1.1.1.49). Catalysed by glucose-6-phosphate 1-dehydrogenase: zwf (QJ852_09315), zwf (QJ852_20685).
